Pathway: Metabolic pathways - Caballeronia sp. SBC2 (part 10 of 11)
KEGG pathway caba01100
Organism: Caballeronia sp. SBC2 (Prokaryotes > Bacteria > Betaproteobacteria > Caballeronia)
Projected from a reference pathway through KEGG orthologs, so not all of it need apply to this organism.

[Further reactions]
* Maltose <=> D-Glucose. Maltose + H2O <=> 2 D-Glucose (R00028, EC 3.2.1.20). Catalysed by alpha-glucosidase: malL.
* Maltose <=> alpha,alpha-Trehalose (R01557, EC 5.4.99.16). Catalysed by maltose alpha-D-glucosyltransferase / alpha-amylase: SBC2_56490, treS.
* Maltose <=> D-Glucose. Amylose + n D-Glucose <=> n Maltose (R05196, EC 2.4.1.25). Catalysed by 4-alpha-glucanotransferase: malQ.
* 4a-Hydroxytetrahydrobiopterin <=> Dihydrobiopterin. 4a-Hydroxytetrahydrobiopterin <=> Dihydrobiopterin + H2O (R04734, EC 4.2.1.96). Catalysed by 4a-hydroxytetrahydrobiopterin dehydratase: phhB (SBC2_35840).
* Tetrahydrobiopterin <=> 7,8-Dihydrobiopterin. Tetrahydrobiopterin + NADP+ <=> 7,8-Dihydrobiopterin + NADPH + H+ (R11765, EC 1.5.1.3). Catalysed by dihydrofolate reductase: dfrA.
* L-Ornithine <=> L-Proline. L-Ornithine <=> L-Proline + Ammonia (R00671, EC 4.3.1.12). Catalysed by ornithine cyclodeaminase: ocd_2 (SBC2_69380).
* O-Acetyl-L-serine <=> S-Sulfo-L-cysteine. O-Acetyl-L-serine + Thiosulfate <=> S-Sulfo-L-cysteine + Acetate (R03132, EC 2.5.1.144). Catalysed by S-sulfo-L-cysteine synthase (O-acetyl-L-serine-dependent): cysM_1 (SBC2_26740), cysM_2 (SBC2_57030), cysM_3 (SBC2_72250).
* Naringenin <=> Naringenin 7-O-beta-D-glucoside. Naringenin 7-O-beta-D-glucoside + H2O <=> Naringenin + beta-D-Glucose (R13081, EC 3.2.1.21). Catalysed by beta-glucosidase: SBC2_19590, bglA.
* Tyramine <=> 4-Hydroxyphenylacetaldehyde. Tyramine + H2O + Oxygen <=> 4-Hydroxyphenylacetaldehyde + Ammonia + Hydrogen peroxide (R02382, EC 1.4.3.4). Catalysed by monoamine oxidase: mao.
* (S)-3-Sulfolactate <=> 3-Sulfopyruvate. (S)-3-Sulfolactate + NAD+ <=> 3-Sulfopyruvate + NADH + H+ (R05693, EC 1.1.1.310). Catalysed by (S)-sulfolactate dehydrogenase: slcC (SBC2_17580).
* (2R)-3-Sulfolactate <=> 3-Sulfopyruvate. (2R)-3-Sulfolactate + NADP+ <=> 3-Sulfopyruvate + NADPH + H+ (R07137, EC 1.1.1.338). Catalysed by (2R)-3-sulfolactate dehydrogenase (NADP+): comC (SBC2_17590).
* (2R)-3-Sulfolactate <=> Pyruvate. (2R)-3-Sulfolactate <=> Pyruvate + HSO3- (R07633, EC 4.4.1.24). Catalysed by (2R)-sulfolactate sulfo-lyase subunit alpha: SBC2_17550; (2R)-sulfolactate sulfo-lyase subunit beta: suyB_1 (SBC2_17560).
* (S)-4-Hydroxymandelonitrile <=> Dhurrin. Dhurrin + H2O <=> (S)-4-Hydroxymandelonitrile + beta-D-Glucose (R10035, EC 3.2.1.21). Catalysed by beta-glucosidase: SBC2_19590, bglA.
* Galactosylceramide <=> Sulfatide. Sulfatide + H2O <=> Galactosylceramide + Sulfate (R04856, EC 3.1.6.1). Catalysed by arylsulfatase: SBC2_33920.
* Reduced FMN <=> FMN. Reduced FMN + NADP+ <=> FMN + NADPH + H+ (R05706, EC 1.5.1.38). Catalysed by FMN reductase: SBC2_66950.
* Reduced FMN <=> Dimethylbenzimidazole. Reduced FMN + Oxygen <=> Dimethylbenzimidazole + D-Erythrose 4-phosphate + H2O (R09083, EC 1.13.11.79). Catalysed by 5,6-dimethylbenzimidazole synthase: bluB (SBC2_19430).
* Reduced FMN <=> Prenylated FMNH2. Dimethylallyl phosphate + Reduced FMN <=> Prenylated FMNH2 + Orthophosphate (R11225, EC 2.5.1.129). Catalysed by flavin prenyltransferase: ubiX_1, ubiX_2.
* Formaldehyde <=> Formate. Formaldehyde + NAD+ + H2O <=> Formate + NADH + H+ (R00604, EC 1.2.1.46). Catalysed by glutathione-independent formaldehyde dehydrogenase: fdhA_1 (SBC2_55200), fdhA_2 (SBC2_76510).
* S-(Hydroxymethyl)glutathione <=> S-Formylglutathione. S-(Hydroxymethyl)glutathione + NAD+ <=> S-Formylglutathione + NADH + H+ (R06983, EC 1.1.1.284). Catalysed by S-(hydroxymethyl)glutathione dehydrogenase / alcohol dehydrogenase: flhA_1.
* S-Formylglutathione <=> Formate. S-Formylglutathione + H2O <=> Formate + Glutathione (R00527, EC 3.1.2.12). Catalysed by S-formylglutathione hydrolase: SBC2_06740.
* 5,6,7,8-Tetrahydromethanopterin + Formaldehyde <=> 5,10-Methylenetetrahydromethanopterin. 5,6,7,8-Tetrahydromethanopterin + Formaldehyde <=> 5,10-Methylenetetrahydromethanopterin + H2O (R08058, EC 4.2.1.147). Catalysed by 5,6,7,8-tetrahydromethanopterin hydro-lyase: fae (SBC2_54700).
* D-Galacturonate <=> D-Galactaro-1,5-lactone. D-Galacturonate + NAD+ <=> D-Galactaro-1,5-lactone + NADH + H+ (R10841, EC 1.1.1.203). Catalysed by uronate dehydrogenase: udh_1 (SBC2_19510), udh_2 (SBC2_62080).
* D-Galactaro-1,5-lactone <=> D-Galactaro-1,4-lactone (R10846, EC 5.4.1.4). Catalysed by D-galactarolactone isomerase: pmdD (SBC2_07840).
* Molybdoenzyme molybdenum cofactor <=> Guanylyl molybdenum cofactor. Molybdoenzyme molybdenum cofactor + GTP <=> Guanylyl molybdenum cofactor + Diphosphate (R11581, EC 2.7.7.77). Catalysed by molybdenum cofactor guanylyltransferase: mobA_1 (SBC2_26080).
* Molybdoenzyme molybdenum cofactor <=> Cytidylyl molybdenum cofactor. Molybdoenzyme molybdenum cofactor + CTP <=> Cytidylyl molybdenum cofactor + Diphosphate (R11582, EC 2.7.7.76). Catalysed by molybdenum cofactor cytidylyltransferase: glmU_3 (SBC2_57220), mobA_2 (SBC2_67820).
* Dopamine <=> 3,4-Dihydroxyphenylacetaldehyde. Dopamine + H2O + Oxygen <=> 3,4-Dihydroxyphenylacetaldehyde + Ammonia + Hydrogen peroxide (R04300, EC 1.4.3.4). Catalysed by monoamine oxidase: mao.
* 3-Methoxytyramine <=> 3-Methoxy-4-hydroxyphenylacetaldehyde. 3-Methoxytyramine + H2O + Oxygen <=> 3-Methoxy-4-hydroxyphenylacetaldehyde + Hydrogen peroxide + Ammonia (R04890, EC 1.4.3.4). Catalysed by monoamine oxidase: mao.
* 5-Oxoproline <=> L-Glutamate. ATP + 5-Oxoproline + 2 H2O <=> ADP + Orthophosphate + L-Glutamate (R00251, EC 3.5.2.9). Catalysed by 5-oxoprolinase (ATP-hydrolysing): SBC2_42610; 5-oxoprolinase (ATP-hydrolysing) subunit A: pxpA_1 (SBC2_34350), pxpA_2 (SBC2_83460); 5-oxoprolinase (ATP-hydrolysing) subunit B: pxpB (SBC2_34330); 5-oxoprolinase (ATP-hydrolysing) subunit C: pxpC (SBC2_34340).
* Propanoate <=> Propanoyl-CoA. ATP + Propanoate + CoA <=> ADP + Orthophosphate + Propanoyl-CoA (R00920, EC 6.2.1.13). Catalysed by acetate---CoA ligase (ADP-forming): FCS1_1, FCS1_2.
* Propanoate <=> Propanoyl-CoA. ATP + Propanoate + CoA <=> AMP + Diphosphate + Propanoyl-CoA (R00925, EC 6.2.1.1, 6.2.1.17). Catalysed by acetyl-CoA synthetase: acs_2, acsA_2, acs_3, acsA_3, acsA_4; propionyl-CoA synthetase: acsA_1 (SBC2_24860).
* Propanoate <=> Propanoyl-CoA. Acetyl-CoA + Propanoate <=> Acetate + Propanoyl-CoA (R00928, EC 2.8.3.1). Catalysed by propionate CoA-transferase: SBC2_50770, SBC2_61820, carA_2.
* Propanoate <=> Propanoyl phosphate. ATP + Propanoate <=> ADP + Propanoyl phosphate (R01353, EC 2.7.2.1, 2.7.2.15). Catalysed by acetate kinase: ackA_1, ackA_2; propionate kinase: tdcD (SBC2_35140).
* D-Tagatose 1,6-bisphosphate <=> D-Glyceraldehyde 3-phosphate. D-Tagatose 1,6-bisphosphate <=> Glycerone phosphate + D-Glyceraldehyde 3-phosphate (R01069, EC 4.1.2.40). Catalysed by D-tagatose-1,6-bisphosphate aldolase subunit GatZ/KbaZ: kbaZ (SBC2_07370).
* myo-Inositol 4-phosphate <=> myo-Inositol. myo-Inositol 4-phosphate + H2O <=> myo-Inositol + Orthophosphate (R01186, EC 3.1.3.25). Catalysed by myo-inositol-1(or 4)-monophosphatase: suhB.
* 4-Aminobutyraldehyde <=> 4-Aminobutanoate. 4-Aminobutyraldehyde + NADP+ + H2O <=> 4-Aminobutanoate + NADPH + H+ (R01986, EC 1.2.1.3). Catalysed by aldehyde dehydrogenase (NAD+): puuC_1, betB_1, puuC_2, ald_2, ald_3, tgnC_2, puuC_3, betB_3.
* 4-Aminobutyraldehyde <=> 4-Aminobutanoate. 4-Aminobutyraldehyde + NAD+ + H2O <=> 4-Aminobutanoate + NADH + H+ (R02549, EC 1.2.1.3). Catalysed by aldehyde dehydrogenase (NAD+): puuC_1, betB_1, puuC_2, ald_2, ald_3, tgnC_2, puuC_3, betB_3.
* Putrescine <=> N-Acetylputrescine. Acetyl-CoA + Putrescine <=> CoA + N-Acetylputrescine (R01154, EC 2.3.1.57). Catalysed by diamine N-acetyltransferase: speG (SBC2_43510).
* 5-Hydroxy-N-formylkynurenine <=> 5-Hydroxykynurenine. 5-Hydroxy-N-formylkynurenine + H2O <=> 5-Hydroxykynurenine + Formate (R04911, EC 3.5.1.9). Catalysed by arylformamidase: SBC2_68580.
* L-Noradrenaline <=> 3,4-Dihydroxymandelaldehyde. L-Noradrenaline + H2O + Oxygen <=> 3,4-Dihydroxymandelaldehyde + Ammonia + Hydrogen peroxide (R02532, EC 1.4.3.4). Catalysed by monoamine oxidase: mao.
* 3,4-Dihydroxymandelaldehyde <=> L-Adrenaline. L-Adrenaline + H2O + Oxygen <=> 3,4-Dihydroxymandelaldehyde + Methylamine + Hydrogen peroxide (R02919, EC 1.4.3.4). Catalysed by monoamine oxidase: mao.
* L-Metanephrine <=> 3-Methoxy-4-hydroxyphenylglycolaldehyde. L-Metanephrine + H2O + Oxygen <=> 3-Methoxy-4-hydroxyphenylglycolaldehyde + Hydrogen peroxide + Methylamine (R04894, EC 1.4.3.4). Catalysed by monoamine oxidase: mao.
* 3,4-Dihydroxymandelaldehyde <=> 3,4-Dihydroxyphenylethyleneglycol. 3,4-Dihydroxyphenylethyleneglycol + NAD+ <=> 3,4-Dihydroxymandelaldehyde + NADH + H+ (R04880, EC 1.1.1.1). Catalysed by alcohol dehydrogenase: adhT_1; S-(hydroxymethyl)glutathione dehydrogenase / alcohol dehydrogenase: flhA_1; alcohol dehydrogenase, propanol-preferring: adhT_2, adhT_3, adhA.
* L-Normetanephrine <=> 3-Methoxy-4-hydroxyphenylglycolaldehyde. L-Normetanephrine + H2O + Oxygen <=> 3-Methoxy-4-hydroxyphenylglycolaldehyde + Ammonia + Hydrogen peroxide (R04893, EC 1.4.3.4). Catalysed by monoamine oxidase: mao.
* Creatine <=> Sarcosine. Creatine + H2O <=> Sarcosine + Urea (R01566, EC 3.5.3.3). Catalysed by creatinase: SBC2_54610.
* Creatinine <=> N-Methylhydantoin. Creatinine + H2O <=> N-Methylhydantoin + Ammonia (R02922, EC 3.5.4.21). Catalysed by cytosine/creatinine deaminase: codA.
* N-Methylhydantoin <=> N-Carbamoylsarcosine. ATP + N-Methylhydantoin + 2 H2O <=> ADP + Orthophosphate + N-Carbamoylsarcosine (R03187, EC 3.5.2.14). Catalysed by N-methylhydantoinase A: apc3_1 (SBC2_46840), apc3_2 (SBC2_69550); N-methylhydantoinase B: apc4 (SBC2_46850), SBC2_69540.
* L-Glutamate 5-semialdehyde <=> L-Glutamate. L-Glutamate 5-semialdehyde + NAD+ + H2O <=> L-Glutamate + NADH + H+ (R00245, EC 1.2.1.88). Catalysed by RHH-type transcriptional regulator, proline utilization regulon repressor / proline dehydrogenase / delta 1-pyrroline-5-carboxylate dehydrogenase: putA.
* Galactitol <=> D-Tagatose. Galactitol + NAD+ <=> D-Tagatose + NADH + H+ (R02928, EC 1.1.1.16). Catalysed by galactitol 2-dehydrogenase / sorbitol dehydrogenase: polS_1 (SBC2_06780).
* D-Tagatose <=> D-Tagatose 6-phosphate. ATP + D-Tagatose <=> ADP + D-Tagatose 6-phosphate (R02927, EC 2.7.1.101). Catalysed by tagatose kinase: SBC2_07360.
* sn-Glycerol 3-phosphate <=> Glycerone phosphate. sn-Glycerol 3-phosphate + NAD+ <=> Glycerone phosphate + NADH + H+ (R00842, EC 1.1.1.94). Catalysed by glycerol-3-phosphate dehydrogenase (NAD(P)+): gpsA (SBC2_02800).
* sn-Glycerol 3-phosphate <=> Glycerone phosphate. sn-Glycerol 3-phosphate + NADP+ <=> Glycerone phosphate + NADPH + H+ (R00844, EC 1.1.1.94). Catalysed by glycerol-3-phosphate dehydrogenase (NAD(P)+): gpsA.
* sn-Glycerol 3-phosphate <=> Glycerol. ATP + Glycerol <=> ADP + sn-Glycerol 3-phosphate (R00847, EC 2.7.1.30). Catalysed by glycerol kinase: glpK (SBC2_48370).
* sn-Glycerol 3-phosphate <=> Glycerone phosphate. sn-Glycerol 3-phosphate + FAD <=> Glycerone phosphate + FADH2 (R00848, EC 1.1.5.3). Catalysed by glycerol-3-phosphate dehydrogenase: eryB (SBC2_05710).
* sn-Glycerol 3-phosphate <=> 1-Acyl-sn-glycerol 3-phosphate. Acyl phosphate + sn-Glycerol 3-phosphate <=> 1-Acyl-sn-glycerol 3-phosphate + Orthophosphate (R12241, EC 2.3.1.275). Catalysed by acyl phosphate:glycerol-3-phosphate acyltransferase: plsY (SBC2_29650).
* 1,2-Diacyl-sn-glycerol <=> Phosphatidate. ATP + 1,2-Diacyl-sn-glycerol <=> ADP + Phosphatidate (R02240, EC 2.7.1.107). Catalysed by diacylglycerol kinase (ATP): SBC2_24630.
* N-Acetyl-D-glucosamine 6-phosphate <=> D-Glucosamine 6-phosphate. N-Acetyl-D-glucosamine 6-phosphate + H2O <=> D-Glucosamine 6-phosphate + Acetate (R02059, EC 3.5.1.25). Catalysed by N-acetylglucosamine-6-phosphate deacetylase: nagA (SBC2_02990).
* 1-Aminocyclopropane-1-carboxylate <=> 2-Oxobutanoate. 1-Aminocyclopropane-1-carboxylate + H2O <=> 2-Oxobutanoate + Ammonia (R00997, EC 3.5.99.7). Catalysed by 1-aminocyclopropane-1-carboxylate deaminase: acdS (SBC2_40670).
* Globotriaosylceramide <=> Globoside. H2O + Globoside <=> N-Acetyl-D-galactosamine + Globotriaosylceramide (R05963, EC 3.2.1.52). Catalysed by hexosaminidase: chb.
* GM3 <=> GM2. GM2 + H2O <=> GM3 + N-Acetyl-D-galactosamine (R06004, EC 3.2.1.52). Catalysed by hexosaminidase: chb.
* Ethanolamine <=> Acetaldehyde. Ethanolamine <=> Acetaldehyde + Ammonia (R00749, EC 4.3.1.7). Catalysed by ethanolamine ammonia-lyase large subunit: eutB (SBC2_64690); ethanolamine ammonia-lyase small subunit: eutC (SBC2_64700).
* CDP-diacylglycerol <=> Phosphatidylglycerophosphate. CDP-diacylglycerol + sn-Glycerol 3-phosphate <=> CMP + Phosphatidylglycerophosphate (R01801, EC 2.7.8.5). Catalysed by CDP-diacylglycerol---glycerol-3-phosphate 3-phosphatidyltransferase: pgsA (SBC2_25710).
* Phosphatidylglycerophosphate <=> Phosphatidylglycerol. Phosphatidylglycerophosphate + H2O <=> Phosphatidylglycerol + Orthophosphate (R02029, EC 3.1.3.27). Catalysed by phosphatidylglycerophosphatase A: pgpA (SBC2_05070).
* Cardiolipin <=> Phosphatidylglycerol. 2 Phosphatidylglycerol <=> Cardiolipin + Glycerol (R07390, EC 2.7.8.-). Catalysed by cardiolipin synthase A/B: clsB_1 (SBC2_03840), clsA_1 (SBC2_14350), clsA_2 (SBC2_30790), clsB_2 (SBC2_45820).
* Cardiolipin <=> Phosphatidylglycerol. Phosphatidylglycerol + Phosphatidylethanolamine <=> Cardiolipin + Ethanolamine (R11062, EC 2.7.8.-). Catalysed by cardiolipin synthase C: clsC (SBC2_26370).
* D-Glucose 6-phosphate <=> D-Glucose. ATP + D-Glucose <=> ADP + D-Glucose 6-phosphate (R00299, EC 2.7.1.2). Catalysed by glucokinase: glk.
* D-Glucose 6-phosphate <=> D-Fructose 6-phosphate (R00771, EC 5.3.1.9). Catalysed by glucose-6-phosphate isomerase: pgi.
* Lactosylceramide sulfate <=> Gangliotriaosylceramide-II3 sulfate. Gangliotriaosylceramide-II3 sulfate + H2O <=> Lactosylceramide sulfate + N-Acetyl-D-galactosamine (R12963, EC 3.2.1.52). Catalysed by hexosaminidase: chb.
* Glutathione <=> Cys-Gly. Glutathione + H2O <=> Cys-Gly + L-Glutamate (R00494, EC 3.4.19.13). Catalysed by gamma-glutamyltranspeptidase / glutathione hydrolase: ywrD_1 (SBC2_33600), ggt_3 (SBC2_37930), ggt_4 (SBC2_63230), ggt_5 (SBC2_64540).
* Cys-Gly <=> Glycine + L-Cysteine. Cys-Gly + H2O <=> L-Cysteine + Glycine (R00899, EC 3.4.11.1, 3.4.11.2). Catalysed by leucyl aminopeptidase: pepA (SBC2_08060); aminopeptidase N: pepN (SBC2_10610).
* Glutathione <=> (5-L-Glutamyl)-L-amino acid. Glutathione + L-Amino acid <=> Cys-Gly + (5-L-Glutamyl)-L-amino acid (R01262, EC 2.3.2.2). Catalysed by gamma-glutamyltranspeptidase / glutathione hydrolase: ywrD_1, ggt_3, ggt_4, ggt_5.
* Glutathione <=> R-S-Glutathione. RX + Glutathione <=> Halide + R-S-Glutathione (R03522, EC 2.5.1.18). Catalysed by glutathione S-transferase: SBC2_01500, yfcG_1 (SBC2_01830), yibF (SBC2_04440), SBC2_20280, SBC2_24120, SBC2_34280, gstB_1 (SBC2_37860), gstB_2 (SBC2_43410), SBC2_46330, SBC2_59360, SBC2_65830, SBC2_69680, gstB_3 (SBC2_77930), gstB_4 (SBC2_85750).
* R-S-Glutathione <=> R-S-Cysteinylglycine. R-S-Glutathione + H2O <=> R-S-Cysteinylglycine + L-Glutamate (R03916, EC 2.3.2.2). Catalysed by gamma-glutamyltranspeptidase / glutathione hydrolase: ywrD_1, ggt_3, ggt_4, ggt_5.
* R-S-Cysteinylglycine <=> S-Substituted L-cysteine. R-S-Cysteinylglycine + H2O <=> S-Substituted L-cysteine + Glycine (R04951, EC 3.4.11.1, 3.4.11.2). Catalysed by leucyl aminopeptidase: pepA; aminopeptidase N: pepN.
* Glutathione <=> 5-Oxoproline + Cys-Gly. Glutathione <=> Cys-Gly + 5-Oxoproline (R11861, EC 4.3.2.7). Catalysed by glutathione-specific gamma-glutamylcyclotransferase: chaC_1 (SBC2_05610), chaC_2 (SBC2_43340).
* Glutathione disulfide <=> Glutathione. Hydrogen peroxide + 2 Glutathione <=> Glutathione disulfide + 2 H2O (R00274, EC 1.11.1.9). Catalysed by glutathione peroxidase: gpx1 (SBC2_14310), btuE (SBC2_46050).
* Glutathione disulfide <=> Glutathione. 2 Glutathione + ROOH <=> Glutathione disulfide + H2O + ROH (R12578, EC 1.11.1.27). Catalysed by glutaredoxin/glutathione-dependent peroxiredoxin: SBC2_31060.
* L-Fucose <=> L-Fucono-1,5-lactone. L-Fucose + NAD+ <=> L-Fucono-1,5-lactone + NADH + H+ (R08926, EC 1.1.1.122). Catalysed by D-threo-aldose 1-dehydrogenase: pld1.
* L-Fucono-1,5-lactone <=> L-Fuconate. L-Fucono-1,5-lactone + H2O <=> L-Fuconate (R10689, EC 3.1.1.120). Catalysed by L-fucono-1,5-lactonase: SBC2_54840.
* Nitroalkane <=> Nitrite. Ethylnitronate + Oxygen + Reduced FMN <=> Acetaldehyde + Nitrite + FMN + H2O (R00025, EC 1.13.12.16). Catalysed by nitronate monooxygenase: pnoA_1 (SBC2_01630), SBC2_16560, pnoA_2 (SBC2_45270), SBC2_72810.
* Peptide <=> L-Proline. Peptide + H2O <=> L-Proline + Peptide (R00135, EC 3.4.11.5). Catalysed by proline iminopeptidase: rutD_5 (SBC2_58820).
* (R)-Malate <=> Pyruvate. (R)-Malate + NAD+ <=> Pyruvate + CO2 + NADH + H+ (R00215, EC 1.1.1.83). Catalysed by tartrate dehydrogenase/decarboxylase / D-malate dehydrogenase: SBC2_49740, ttuC' (SBC2_53040), ttuC (SBC2_75600).
* (R,R)-Tartaric acid <=> Oxaloacetate. (R,R)-Tartaric acid <=> Oxaloacetate + H2O (R00339, EC 4.2.1.32). Catalysed by L(+)-tartrate dehydratase beta subunit: ttdB (SBC2_17470).
* 4-Hydroxy-2-oxoglutarate <=> Glyoxylate. 4-Hydroxy-2-oxoglutarate <=> Pyruvate + Glyoxylate (R00470, EC 4.1.3.42). Catalysed by 2-dehydro-3-deoxyphosphogluconate aldolase / (4S)-4-hydroxy-2-oxoglutarate aldolase: eda.
* L-Asparagine <=> L-Aspartate. L-Asparagine + H2O <=> L-Aspartate + Ammonia (R00485, EC 3.5.1.1). Catalysed by L-asparaginase: ansA (SBC2_16230); L-asparaginase / beta-aspartyl-peptidase: iaaA (SBC2_51810).
* Nitrile <=> Ammonia. Nitrile + 2 H2O <=> Carboxylate + Ammonia (R00540, EC 3.5.5.1). Catalysed by nitrilase: nitA_1, nitA_2.
* ITP <=> IMP. ITP + H2O <=> IMP + Diphosphate (R00720, EC 3.6.1.66). Catalysed by XTP/dITP diphosphohydrolase: rdgB.
* ITP <=> IDP. ATP + IDP <=> ADP + ITP (R00722, EC 2.7.4.6). Catalysed by nucleoside-diphosphate kinase: ndk.
* Ethanol <=> Acetaldehyde. Ethanol + NADP+ <=> Acetaldehyde + NADPH + H+ (R00746, EC 1.1.1.2). Catalysed by alcohol dehydrogenase (NADP+): SBC2_37080; alcohol dehydrogenase (NADP+): yahK (SBC2_51570).
* Ethanol <=> Acetaldehyde. Ethanol + NAD+ <=> Acetaldehyde + NADH + H+ (R00754, EC 1.1.1.1). Catalysed by alcohol dehydrogenase: adhT_1; S-(hydroxymethyl)glutathione dehydrogenase / alcohol dehydrogenase: flhA_1; alcohol dehydrogenase, propanol-preferring: adhT_2, adhT_3, adhA.
* Mannitol <=> D-Fructose. Mannitol + NAD+ <=> D-Fructose + NADH + H+ (R00868, EC 1.1.1.11). Catalysed by D-arabinitol 4-dehydrogenase: mtlK (SBC2_06960).
* D-Sorbitol <=> D-Fructose. D-Sorbitol + NAD+ <=> D-Fructose + NADH + H+ (R00875, EC 1.1.1.-). Catalysed by galactitol 2-dehydrogenase / sorbitol dehydrogenase: polS_1.
* D-Ribose <=> D-Ribose 5-phosphate. ATP + D-Ribose <=> ADP + D-Ribose 5-phosphate (R01051, EC 2.7.1.15). Catalysed by ribokinase: rbsK_2 (SBC2_41050), rbsK_3 (SBC2_49320).
* ADP-ribose <=> D-Ribose 5-phosphate. ADP-ribose + H2O <=> AMP + D-Ribose 5-phosphate (R01054, EC 3.6.1.13, 3.6.1.-). Catalysed by ADP-ribose diphosphatase: act (SBC2_24240).
* Butanal <=> Butanoyl-CoA. Butanal + CoA + NAD+ <=> Butanoyl-CoA + NADH + H+ (R01172, EC 1.2.1.10, 1.2.1.87). Catalysed by acetaldehyde/propanal dehydrogenase: bphJ.
* O-Acetyl-L-homoserine <=> L-Homocysteine. O-Acetyl-L-homoserine + Hydrogen sulfide <=> L-Homocysteine + Acetate (R01287, EC 2.5.1.49). Catalysed by O-acetylhomoserine (thiol)-lyase: SBC2_23090.
* Phenyllactate <=> Phenylpyruvate. Phenyllactate + NAD+ <=> Phenylpyruvate + NADH + H+ (R01370, EC 1.1.1.237). Catalysed by hydroxycarboxylate dehydrogenase B: hcxB (SBC2_58360).
* Phenyllactate <=> Phenylpyruvate. Phenyllactate + NADP+ <=> Phenylpyruvate + NADPH + H+ (R01371, EC 1.1.1.237). Catalysed by hydroxycarboxylate dehydrogenase B: hcxB.
* Acyl-[acyl-carrier protein] <=> trans-2,3-Dehydroacyl-[acyl-carrier protein]. Acyl-[acyl-carrier protein] + NADP+ <=> trans-2,3-Dehydroacyl-[acyl-carrier protein] + NADPH + H+ (R01404, EC 1.3.1.10). Catalysed by enoyl-[acyl-carrier protein] reductase I: fabI_1, inhA_1, fabI_2.
* 5-Methylcytosine <=> Thymine. 5-Methylcytosine + H2O <=> Thymine + Ammonia (R01411, EC 3.5.4.1). Catalysed by cytosine/creatinine deaminase: codA.
* D-Xylose <=> D-Xylonolactone. D-Xylose + NAD+ <=> D-Xylonolactone + NADH + H+ (R01429, EC 1.1.1.175). Catalysed by D-xylose 1-dehydrogenase: SBC2_30310.
* D-Xylonate <=> 2-Dehydro-3-deoxy-D-xylonate. D-Xylonate <=> 2-Dehydro-3-deoxy-D-xylonate + H2O (R02429, EC 4.2.1.82). Catalysed by xylonate dehydratase: araC_2 (SBC2_37110), araC_4 (SBC2_46890).
* D-Xylose <=> D-Xylulose (R01432, EC 5.3.1.5). Catalysed by xylose isomerase: xylA.
* Cob(I)alamin <=> Cobamide coenzyme. ATP + Cob(I)alamin <=> Triphosphate + Cobamide coenzyme (R01492, EC 2.5.1.17). Catalysed by cob(I)alamin adenosyltransferase: cobO_1; cob(I)alamin adenosyltransferase: cobO_2.
* Deoxycytidine <=> dCMP. dCMP + H2O <=> Deoxycytidine + Orthophosphate (R01664, EC 3.1.3.5). Catalysed by 5'-nucleotidase: SBC2_03700, SBC2_09630, SBC2_09670, SBC2_82640; 5'/3'-nucleotidase: surE_1, surE_2.
* Pyridoxal <=> Pyridoxine. Pyridoxine + NADP+ <=> Pyridoxal + NADPH + H+ (R01708, EC 1.1.1.65). Catalysed by pyridoxine 4-dehydrogenase: pdxI (SBC2_59690).
* Pyridoxal <=> Pyridoxamine. Pyridoxamine + H2O + Oxygen <=> Pyridoxal + Ammonia + Hydrogen peroxide (R01710, EC 1.4.3.5). Catalysed by pyridoxamine 5'-phosphate oxidase: pdxH_1, pdxH_2.
* Pyridoxal <=> Pyridoxine. Pyridoxine + Oxygen <=> Pyridoxal + Hydrogen peroxide (R01711, EC 1.4.3.5). Catalysed by pyridoxamine 5'-phosphate oxidase: pdxH_1, pdxH_2.
* (R)-S-Lactoylglutathione <=> (R)-Lactate. (R)-S-Lactoylglutathione + H2O <=> Glutathione + (R)-Lactate (R01736, EC 3.1.2.6). Catalysed by hydroxyacylglutathione hydrolase: gloC (SBC2_01280), gloB_3 (SBC2_25520).
* 2-Keto-D-gluconic acid <=> D-Gluconic acid. D-Gluconic acid + NADP+ <=> 2-Keto-D-gluconic acid + NADPH + H+ (R01739, EC 1.1.1.215). Catalysed by glyoxylate/hydroxypyruvate/2-ketogluconate reductase: ghrB_2, ghrB_3, ghrB_4.
* 2-Keto-D-gluconic acid <=> D-Gluconic acid. D-Gluconic acid + FAD <=> 2-Keto-D-gluconic acid + FADH2 (R01741, EC 1.1.99.3). Catalysed by gluconate 2-dehydrogenase alpha chain: SBC2_75690; gluconate 2-dehydrogenase gamma chain: SBC2_75720.
* O-Acetyl-L-homoserine <=> L-Homoserine. Acetyl-CoA + L-Homoserine <=> CoA + O-Acetyl-L-homoserine (R01776, EC 2.3.1.31). Catalysed by homoserine O-acetyltransferase/O-succinyltransferase: metXS, metXA_2.
* D-Glucosamine <=> D-Glucosamine 6-phosphate. ATP + D-Glucosamine <=> ADP + D-Glucosamine 6-phosphate (R01961, EC 2.7.1.8). Catalysed by glucosamine kinase: SBC2_02000.
* O-Acetyl-L-homoserine <=> L-Homocysteine. O-Acetyl-L-homoserine + Thiosulfate + Thioredoxin + H+ <=> L-Homocysteine + Sulfite + Thioredoxin disulfide + Acetate (R02026). Catalysed by O-acetylhomoserine (thiol)-lyase: SBC2_23090.
* Imidazole-4-acetaldehyde <=> Imidazole-4-acetate. Imidazole-4-acetaldehyde + NAD+ + H2O <=> Imidazole-4-acetate + NADH + H+ (R04065, EC 1.2.1.3). Catalysed by aldehyde dehydrogenase (NAD+): puuC_1, betB_1, puuC_2, ald_2, ald_3, tgnC_2, puuC_3, betB_3.
* N-Methylhistamine <=> Methylimidazole acetaldehyde. N-Methylhistamine + H2O + Oxygen <=> Methylimidazole acetaldehyde + Ammonia + Hydrogen peroxide (R04674, EC 1.4.3.4). Catalysed by monoamine oxidase: mao.
* Mannitol <=> D-Mannitol 1-phosphate. D-Mannitol 1-phosphate + H2O <=> Mannitol + Orthophosphate (R02167, EC 3.1.3.22). Catalysed by mannitol-1-/sugar-/sorbitol-6-phosphatase: hxpA_1 (SBC2_38690).
* (S)-Lactaldehyde <=> (S)-Lactate. (S)-Lactaldehyde + NAD+ + H2O <=> (S)-Lactate + NADH + H+ (R01446, EC 1.2.1.22). Catalysed by lactaldehyde dehydrogenase / glycolaldehyde dehydrogenase: aldA.
* Nicotinamide-beta-riboside <=> Nicotinamide D-ribonucleotide. Nicotinamide D-ribonucleotide + H2O <=> Nicotinamide-beta-riboside + Orthophosphate (R02323, EC 3.1.3.5). Catalysed by 5'-nucleotidase: SBC2_03700, SBC2_09630, SBC2_09670, SBC2_82640; 5'/3'-nucleotidase: surE_1, surE_2.
* Nicotinamide D-ribonucleotide <=> NAD+. ATP + Nicotinamide D-ribonucleotide <=> Diphosphate + NAD+ (R00137, EC 2.7.7.18). Catalysed by nicotinate-nucleotide adenylyltransferase: nadD.
* Nicotinamide D-ribonucleotide <=> Nicotinate D-ribonucleotide. Nicotinamide D-ribonucleotide + H2O <=> Nicotinate D-ribonucleotide + Ammonia (R02322, EC 3.5.1.42). Catalysed by nicotinamide-nucleotide amidase: pncC (SBC2_05060).
* L-Rhamnofuranose <=> L-Rhamnono-1,4-lactone. L-Rhamnofuranose + NAD+ <=> L-Rhamnono-1,4-lactone + NADH + H+ (R03942, EC 1.1.1.173). Catalysed by L-rhamnose 1-dehydrogenase: SBC2_60260.
* L-Rhamnonate <=> 2-Dehydro-3-deoxy-L-rhamnonate. L-Rhamnonate <=> 2-Dehydro-3-deoxy-L-rhamnonate + H2O (R03774, EC 4.2.1.90). Catalysed by L-rhamnonate dehydratase: rhmD_2 (SBC2_60250).
* 2-Dehydro-3-deoxy-L-rhamnonate <=> 2,4-Diketo-3-deoxy-L-fuconate. 2-Dehydro-3-deoxy-L-rhamnonate + NAD+ <=> 2,4-Diketo-3-deoxy-L-fuconate + NADH + H+ (R11339, EC 1.1.1.401). Catalysed by 2-dehydro-3-deoxy-L-rhamnonate dehydrogenase (NAD+): LRA5 (SBC2_60230).
* Deoxycytidine <=> Deoxyuridine. Deoxycytidine + H2O <=> Deoxyuridine + Ammonia (R02485, EC 3.5.4.5). Catalysed by cytidine deaminase: cdd.
* Deoxyuridine <=> dUMP. dUMP + H2O <=> Deoxyuridine + Orthophosphate (R02102, EC 3.1.3.5). Catalysed by 5'-nucleotidase: SBC2_03700, SBC2_09630, SBC2_09670, SBC2_82640; 5'/3'-nucleotidase: surE_1, surE_2.
* (R)-Lactaldehyde <=> Methylglyoxal. (R)-Lactaldehyde + NAD+ <=> Methylglyoxal + NADH + H+ (R02527, EC 1.1.1.79). Catalysed by glyoxylate/hydroxypyruvate reductase: ghrA_1, ghrA_2, ghrA_3.
* (R)-S-Lactoylglutathione <=> Methylglyoxal. (R)-S-Lactoylglutathione <=> Glutathione + Methylglyoxal (R02530, EC 4.4.1.5). Catalysed by lactoylglutathione lyase: gloA_1 (SBC2_05520), gloA_2 (SBC2_41980), gloA_3 (SBC2_46790).
* beta-D-Fructose 6-phosphate <=> alpha-D-Glucose 6-phosphate. alpha-D-Glucose 6-phosphate <=> beta-D-Fructose 6-phosphate (R02740, EC 5.3.1.9). Catalysed by glucose-6-phosphate isomerase: pgi.
* 2-Deoxy-D-ribose 5-phosphate <=> D-Glyceraldehyde 3-phosphate. 2-Deoxy-D-ribose 5-phosphate <=> D-Glyceraldehyde 3-phosphate + Acetaldehyde (R01066, EC 4.1.2.4). Catalysed by deoxyribose-phosphate aldolase: deoC (SBC2_41080).
* 2-Deoxy-D-ribose 5-phosphate <=> Deoxyribose. 2-Deoxy-D-ribose 5-phosphate + ADP <=> Deoxyribose + ATP (R02750, EC 2.7.1.15). Catalysed by ribokinase: rbsK_2, rbsK_3.
* 3-Oxoacyl-[acyl-carrier protein] <=> (3R)-3-Hydroxyacyl-[acyl-carrier protein]. (3R)-3-Hydroxyacyl-[acyl-carrier protein] + NADP+ <=> 3-Oxoacyl-[acyl-carrier protein] + NADPH + H+ (R02767, EC 1.1.1.100). Catalysed by 3-oxoacyl-[acyl-carrier protein] reductase: fabG_1, fabG_3, SBC2_21960, fabG_4, tsaC1_1, fabG_5, fabG_9, fabG_12, baiA_1, bacC_2, fabG_13, fabG_15, tsaC1_2.
* (3R)-3-Hydroxyacyl-[acyl-carrier protein] <=> trans-2,3-Dehydroacyl-[acyl-carrier protein]. (3R)-3-Hydroxyacyl-[acyl-carrier protein] <=> trans-2,3-Dehydroacyl-[acyl-carrier protein] + H2O (R10208, EC 4.2.1.59). Catalysed by 3-hydroxyacyl-[acyl-carrier-protein] dehydratase: fabZ.
* UDP-N-acetylmuramoyl-L-alanine <=> UDP-N-acetylmuramoyl-L-alanyl-D-glutamate. ATP + UDP-N-acetylmuramoyl-L-alanine + D-Glutamate <=> ADP + Orthophosphate + UDP-N-acetylmuramoyl-L-alanyl-D-glutamate (R02783, EC 6.3.2.9). Catalysed by UDP-N-acetylmuramoylalanine--D-glutamate ligase: murD (SBC2_31140).
* UDP-N-acetylmuramoyl-L-alanyl-gamma-D-glutamyl-L-lysine <=> UDPMurNAc(oyl-L-Ala-D-gamma-Glu-L-Lys-D-Ala-D-Ala). ATP + UDP-N-acetylmuramoyl-L-alanyl-gamma-D-glutamyl-L-lysine + D-Alanyl-D-alanine <=> ADP + Orthophosphate + UDPMurNAc(oyl-L-Ala-D-gamma-Glu-L-Lys-D-Ala-D-Ala) (R04573, EC 6.3.2.10). Catalysed by UDP-N-acetylmuramoyl-tripeptide--D-alanyl-D-alanine ligase: murF.
* UDPMurNAc(oyl-L-Ala-D-gamma-Glu-L-Lys-D-Ala-D-Ala) <=> MurAc(oyl-L-Ala-D-gamma-Glu-L-Lys-D-Ala-D-Ala)-diphospho-undecaprenol. UDPMurNAc(oyl-L-Ala-D-gamma-Glu-L-Lys-D-Ala-D-Ala) + di-trans,poly-cis-Undecaprenyl phosphate <=> UMP + MurAc(oyl-L-Ala-D-gamma-Glu-L-Lys-D-Ala-D-Ala)-diphospho-undecaprenol (R05629, EC 2.7.8.13). Catalysed by phospho-N-acetylmuramoyl-pentapeptide-transferase: mraY.
